One subsystem of GCF_020709385.1 (pascalaldo/bigg_models_data), a genome-scale metabolic model of an organism or community that the file does not name: 32 reactions and 20 genes.
The model file names no subsystems; reactions are grouped by the subsystem or pathway that their identifiers have in BiGG, VMH, KEGG or MetaCyc, so a group may be only a fragment of its pathway.

reaction | equation | compartment | EC | gene rule | PMID
Calcium / sodium antiporter (1:1) | Calcium [cytosol] + Sodium [periplasm] <=> Calcium [periplasm] + Sodium [cytosol] | several | - | CLOINNGCF_020709385_12965 | -
Cadmium (+2) transport in via permease (no H+) | Cadmium [periplasm] => Cadmium [cytosol] | several | - | CLOINNGCF_020709385_19320 | -
Iron (II) transport via ABC system (periplasm) | ATP [cytosol] + Fe2+ [periplasm] + H2O [cytosol] => ADP [cytosol] + Fe2+ [cytosol] + H+ [cytosol] + Phosphate [cytosol] | several | - | CLOINNGCF_020709385_01325 or CLOINNGCF_020709385_07215 | -
Iron (+2) transport in via permease (no H+) | Fe2+ [periplasm] => Fe2+ [cytosol] | several | - | CLOINNGCF_020709385_19320 | -
Dicitrate Fe(III) binding (spontaneous) | 2 Citrate + Iron (Fe3+) => Fe(III)dicitrate | extracellular space | - | none (spontaneous) | -
Enterobactin Fe(III) binding (spontaneous) | Enterochelin + Iron (Fe3+) => Fe-enterobactin | extracellular space | - | none (spontaneous) | -
Ferroxamine Fe3-loading reaction (spontaneous) | Iron (Fe3+) + Ferroxamine minus Fe(3) => Generic ferrioxamine-Fe-III | extracellular space | - | none (spontaneous) | -
Ferroxidase | 4 Fe2+ + 4 H+ + O2 => 4 Iron (Fe3+) + 2 H2O | periplasm | 1.16.3.1 | - | -
Iron (III) transport via ABC system (periplasm to cytoplasm) | ATP [cytosol] + Iron (Fe3+) [periplasm] + H2O [cytosol] => ADP [cytosol] + Iron (Fe3+) [cytosol] + H+ [cytosol] + Phosphate [cytosol] | several | 3.6.3.30 | CLOINNGCF_020709385_06330 | -
Hydrogen sulfide oxidation | Hydrogen sulfide + 2 O2 => 2 H+ + Sulfate | cytosol | - | none (spontaneous) | -
Magnesium (Mg+2) ABC transporter (ubtake, periplasm) | ATP [cytosol] + H2O [cytosol] + Magnesium [periplasm] => ADP [cytosol] + H+ [cytosol] + Magnesium [cytosol] + Phosphate [cytosol] | several | 3.6.3.2 | CLOINNGCF_020709385_08010 | -
Manganese transport in via permease (no H+) | Manganese [periplasm] => Manganese [cytosol] | several | - | CLOINNGCF_020709385_19320 | -
Manganese Mn2 transport via ABC system periplasm | ATP [cytosol] + H2O [cytosol] + Manganese [periplasm] => ADP [cytosol] + H+ [cytosol] + Manganese [cytosol] + Phosphate [cytosol] | several | 3.6.3.35 | CLOINNGCF_020709385_10190 | -
Ammonia reversible transport (periplasm) | Ammonium [periplasm] <=> Ammonium [cytosol] | several | - | none (spontaneous) | -
O2 transport via diffusion (periplasm) | O2 [periplasm] <=> O2 [cytosol] | several | - | none (spontaneous) | -
Phosphate transport via ABC system (uptake, periplasm) | ATP [cytosol] + H2O [cytosol] + Phosphate [periplasm] => ADP [cytosol] + H+ [cytosol] + 2 Phosphate [cytosol] | several | 3.6.3.27 | CLOINNGCF_020709385_14095 | -
Salmochelin s2 Fe III sequestration | Iron (Fe3+) + Salmochelin-S2 => Salmochelin-S2-Fe-III | extracellular space | - | none (spontaneous) | -
Salmochelin S4 Fe III binding spontaneous | Iron (Fe3+) + Salmochelin-S4 => Salmochelin-S4-Fe-III | extracellular space | - | none (spontaneous) | -
Selenatenate transport via ABC system (periplasm) | ATP [cytosol] + H2O [cytosol] + Selenate [periplasm] => ADP [cytosol] + H+ [cytosol] + Phosphate [cytosol] + Selenate [cytosol] | several | - | CLOINNGCF_020709385_03930 or CLOINNGCF_020709385_05385 or CLOINNGCF_020709385_20330 | -
Selenate reductase | Menaquinol 8 + Selenate => H2O + Menaquinone 8 + Selenite | cytosol | - | CLOINNGCF_020709385_00190 | -
Selenate transport via proton symport (periplasm) | 2 H+ [periplasm] + Selenate [periplasm] => 2 H+ [cytosol] + Selenate [cytosol] | several | - | CLOINNGCF_020709385_05385 | -
Chloride transport out via proton antiport (2:1) (periplasm) | 2 Chloride [cytosol] + H+ [periplasm] => 2 Chloride [periplasm] + H+ [cytosol] | several | - | CLOINNGCF_020709385_12930 | -
Chloride ion transport in via diffusion (periplasm) | Chloride [periplasm] => Chloride [cytosol] | several | - | - | -
Cobalt (Co+2) ABC transporter (periplasm) | ATP [cytosol] + Co2+ [cytosol] + H2O [cytosol] => ADP [cytosol] + Co2+ [periplasm] + H+ [cytosol] + Phosphate [cytosol] | several | - | CLOINNGCF_020709385_02850 | -
Cobalt transport in via permease (no H+) | Co2+ [periplasm] => Co2+ [cytosol] | several | - | CLOINNGCF_020709385_19320 | -
Cobalt II transport via ABC system periplasm I | ATP [cytosol] + Co2+ [periplasm] + H2O [cytosol] => ADP [cytosol] + Co2+ [cytosol] + H+ [cytosol] + Phosphate [cytosol] | several | - | CLOINNGCF_020709385_02850 | -
Potassium ABC transporter (periplasm) | ATP [cytosol] + H2O [cytosol] + Potassium [periplasm] => ADP [cytosol] + H+ [cytosol] + Potassium [cytosol] + Phosphate [cytosol] | several | 3.6.3.10, 3.6.3.12 | CLOINNGCF_020709385_07625 or CLOINNGCF_020709385_07670 or (CLOINNGCF_020709385_07620 and CLOINNGCF_020709385_07625) | -
Potassium transport out via proton antiport (periplasm) | H+ [periplasm] + Potassium [cytosol] => H+ [cytosol] + Potassium [periplasm] | several | - | CLOINNGCF_020709385_01535 | -
Zinc (Zn+2) ABC transporter, efflux (periplasm) | ATP [cytosol] + H2O [cytosol] + Zinc [cytosol] => ADP [cytosol] + H+ [cytosol] + Phosphate [cytosol] + Zinc [periplasm] | several | 3.6.3.5 | CLOINNGCF_020709385_02335 | -
Zinc transport in via permease (no H+) | Zinc [periplasm] => Zinc [cytosol] | several | - | CLOINNGCF_020709385_19320 | -
Zinc (Zn+2) transport via ABC system (periplasm) | ATP [cytosol] + H2O [cytosol] + Zinc [periplasm] => ADP [cytosol] + H+ [cytosol] + Phosphate [cytosol] + Zinc [cytosol] | several | 3.6.3.5 | CLOINNGCF_020709385_10190 or CLOINNGCF_020709385_19650 | -
Boundary reactions, extracellular space, both ways: Selenite.

Subsystem: Inorganic Ion Transport and Metabolism